One subsystem of P3_A3 (Mvgnu/glyclact), a genome-scale metabolic model of an organism or community that the file does not name: 21 reactions and 14 genes.
The model file names no subsystems; reactions are grouped by the subsystem or pathway that their identifiers have in BiGG, VMH, KEGG or MetaCyc, so a group may be only a fragment of its pathway.

1. L 3 aminoisobutyrate transaminase
   L-Alanine + (S)-Methylmalonate semialdehyde ⇌ L-3-Amino-isobutanoate + Pyruvate  (cytosol)

2. 2-aceto-2-hydroxybutanoate synthase, EC 2.2.1.6
   2-Oxobutanoate + H+ + Pyruvate → (S)-2-Aceto-2-hydroxybutanoate + CO2  (cytosol)
   Genes: AGLDBDBL_01426 or AGLDBDBL_01427

3. Ketol-acid reductoisomerase (2-Acetolactate), EC 1.1.1.86
   (S)-2-Aceto-2-hydroxybutanoate + H+ + NADPH ⇌ (R)-2,3-Dihydroxy-3-methylpentanoate + NADP+  (cytosol)
   Genes: AGLDBDBL_01428

4. Dihydroxy-acid dehydratase (2,3-dihydroxy-3-methylpentanoate), EC 4.2.1.9
   (R)-2,3-Dihydroxy-3-methylpentanoate → (S)-3-Methyl-2-oxopentanoate + H2O  (cytosol)
   Genes: AGLDBDBL_01425

5. Isoleucine transaminase, EC 2.6.1.42
   2-Oxoglutarate + L-Isoleucine ⇌ (S)-3-Methyl-2-oxopentanoate + L-Glutamate  (cytosol)
   Genes: AGLDBDBL_02780

6. Leucine transaminase, EC 2.6.1.42, 2.6.1.6, 2.6.1.67
   2-Oxoglutarate + L-Leucine ⇌ 4-Methyl-2-oxopentanoate + L-Glutamate  (cytosol)
   Genes: AGLDBDBL_02780

7. L leucine dehydrogenase, EC 1.4.1.9
   H2O + L-Leucine + NAD+ ⇌ 4-Methyl-2-oxopentanoate + H+ + NADH + Ammonium  (cytosol)
   Genes: AGLDBDBL_00957

8. Valine transaminase, EC 2.6.1.42, 2.6.1.6
   2-Oxoglutarate + L-Valine ⇌ 3-Methyl-2-oxobutanoate + L-Glutamate  (cytosol)
   Genes: AGLDBDBL_02780

9. 2-isopropylmalate synthase, EC 2.3.3.13
   3-Methyl-2-oxobutanoate + Acetyl-CoA + H2O → 3-Carboxy-3-hydroxy-4-methylpentanoate + CoA + H+  (cytosol)
   Genes: AGLDBDBL_01429

10. 2-isopropylmalate hydratase, EC 4.2.1.33
   2-Isopropylmaleate + H2O ⇌ 3-Carboxy-3-hydroxy-4-methylpentanoate  (cytosol)
   Genes: AGLDBDBL_01431 or AGLDBDBL_01432

11. Valine dehydrogenase, EC 1.4.1.23, 1.4.1.9
   H2O + NAD+ + L-Valine ⇌ 3-Methyl-2-oxobutanoate + H+ + NADH + Ammonium  (cytosol)
   Genes: AGLDBDBL_00957

12. Valine-pyruvate aminotransferase, EC 2.6.1.66
   3-Methyl-2-oxobutanoate + L-Alanine ⇌ Pyruvate + L-Valine  (cytosol)
   Genes: AGLDBDBL_01201

13. Acetolactate synthase, EC 2.2.1.6
   H+ + 2 Pyruvate → (S)-2-Acetolactate + CO2  (cytosol)
   Genes: AGLDBDBL_01427

14. 3-hydroxyisobutyryl-CoA hydrolase, EC 3.1.2.4
   (S)-3-Hydroxyisobutyryl-CoA + H2O → 3-Hydroxy-2-methylpropanoate + CoA + H+  (cytosol)

15. Acyl CoA dehydrogenase  isobutyryl CoA, EC 1.3.99.2
   2 Isobutyryl-CoA + O2 → 2 2-Methylprop-2-enoyl-CoA + 2 H2O  (cytosol)
   Genes: AGLDBDBL_00523

16. Dihydroxy-acid dehydratase (2,3-dihydroxy-3-methylbutanoate), EC 4.2.1.9
   (R)-2,3-Dihydroxy-3-methylbutanoate → 3-Methyl-2-oxobutanoate + H2O  (cytosol)
   Genes: AGLDBDBL_01425

17. 3-isopropylmalate dehydrogenase, EC 1.1.1.85
   3-Carboxy-2-hydroxy-4-methylpentanoate + NAD+ → 3-Carboxy-4-methyl-2-oxopentanoate + H+ + NADH  (cytosol)
   Genes: AGLDBDBL_01813

18. 2-Oxo-4-methyl-3-carboxypentanoate decarboxylation, EC 1.1.1.85
   3-Carboxy-4-methyl-2-oxopentanoate + H+ → 4-Methyl-2-oxopentanoate + CO2  (cytosol)
   Genes: none (spontaneous)

19. 3-isopropylmalate dehydratase, EC 4.2.1.33
   3-Carboxy-2-hydroxy-4-methylpentanoate ⇌ 2-Isopropylmaleate + H2O  (cytosol)
   Genes: AGLDBDBL_01431 and AGLDBDBL_01432

20. Methylmalonate semialdehyde dehydrogenase, EC 1.2.1.27
   2-Methyl-3-oxopropanoate + CoA + NAD+ → CO2 + NADH + Propanoyl-CoA  (cytosol)
   Genes: AGLDBDBL_01191

21. L-threonine deaminase, EC 4.3.1.19
   L-Threonine → 2-Oxobutanoate + Ammonium  (cytosol)
   Genes: AGLDBDBL_01433

Subsystem: Valine, leucine, and isoleucine metabolism